guanosine ribonucleotides de novo biosynthesis in Megasphaera elsdenii
Subsystem of Generated by homology with MetaCyc database (JunGeng/Microbiota-D3), a genome-scale metabolic model of Megasphaera elsdenii. It holds 4 reactions and 4 genes.

- IMP + NAD+ + H2O <=> NADH + H+ + XMP in the system. IMP dehydrogenase;inosine-5'-monophosphate dehydrogenase;inosine 5'-monophosphate dehydrogenase (EC 1.1.1.205), encoded by WP_014014993.1.
- ATP + L-glutamine + H2O + XMP => AMP + L-glutamate + GMP + diphosphate + 2 H+ in the system. GMP synthase;xanthosine-5'-phosphate:L-glutamine amido-ligase (AMP-forming) (EC 6.3.5.2), encoded by WP_036204919.1.
- ATP + GMP <=> ADP + GDP in the system. GMP kinase;guanylate kinase (EC 2.7.4.8), encoded by WP_054336548.1.
- ATP + GDP => ADP + GTP in the system. GDP kinase (EC 2.7.4.6), encoded by WP_014015756.1.

Genes: WP_014014993.1, WP_054336548.1, WP_036204919.1, WP_014015756.1